Microbial metabolism in diverse environments - Ornithinimicrobium pratense (part 2 of 2)
KEGG pathway serw01120
Organism: Ornithinimicrobium pratense (Prokaryotes > Bacteria > Actinomycetota > Ornithinimicrobium)
Derived from the reference map by orthology, which does not show that the pathway is active here.

[Further reactions]
- (Z)-But-2-ene-1,2,3-tricarboxylate <=> (2S,3R)-3-Hydroxybutane-1,2,3-tricarboxylate. (2S,3R)-3-Hydroxybutane-1,2,3-tricarboxylate <=> (Z)-But-2-ene-1,2,3-tricarboxylate + H2O (R04425, EC 4.2.1.99). Catalysed by aconitate hydratase A / 2-methylisocitrate dehydratase: FY030_06055.
- Acetaldehyde <=> Acetate. Acetaldehyde + NAD+ + H2O <=> Acetate + NADH + H+ (R00710, EC 1.2.1.3). Catalysed by aldehyde dehydrogenase (NAD+): FY030_06990.
- Acetate <=> Acetyl-CoA. ATP + Acetate + CoA <=> ADP + Acetyl-CoA + Orthophosphate (R00229, EC 6.2.1.13). Catalysed by acetate---CoA ligase (ADP-forming): FY030_15405.
- Glycolate <=> Glyoxylate. Glycolate + Oxygen <=> Glyoxylate + Hydrogen peroxide (R00475, EC 1.1.3.15). Catalysed by glycolate dehydrogenase FAD-linked subunit: FY030_03785, FY030_09490; glycolate dehydrogenase FAD-binding subunit: FY030_09495; glycolate dehydrogenase iron-sulfur subunit: FY030_09500.
- Glycolate <=> Glyoxylate. Glycolate + Acceptor <=> Glyoxylate + Reduced acceptor (R00476, EC 1.1.99.14). Catalysed by glycolate dehydrogenase FAD-linked subunit: FY030_03785, FY030_09490; glycolate dehydrogenase FAD-binding subunit: FY030_09495; glycolate dehydrogenase iron-sulfur subunit: FY030_09500.
- Glycolate <=> Glyoxylate. Glycolate + NAD+ <=> Glyoxylate + NADH + H+ (R00717, EC 1.1.1.26). Catalysed by glyoxylate reductase: FY030_13890.
- Fumarate + Acetoacetate <=> 4-Fumarylacetoacetate. Acetoacetate + Fumarate <=> 4-Fumarylacetoacetate + H2O (R01364, EC 3.7.1.2). Catalysed by fumarylacetoacetase: fahA (FY030_10125).
- (S)-Malate <=> Glyoxylate. (S)-Malate + CoA <=> Acetyl-CoA + H2O + Glyoxylate (R00472, EC 2.3.3.9). Catalysed by malate synthase: aceB (FY030_09485), FY030_09890.
- Pyruvate <=> Phosphoenolpyruvate. ATP + Pyruvate <=> ADP + Phosphoenolpyruvate (R00200, EC 2.7.1.40). Catalysed by pyruvate kinase: pyk (FY030_08610).
- Phosphoenolpyruvate <=> Enolpyruvoyl-2-diphospho-5'-guanosine. Phosphoenolpyruvate + GTP <=> Enolpyruvoyl-2-diphospho-5'-guanosine + Diphosphate (R12646, EC 2.7.7.105). Catalysed by 2-phospho-L-lactate/phosphoenolpyruvate guanylyltransferase: cofC.
- Enolpyruvoyl-2-diphospho-5'-guanosine + 7,8-Didemethyl-8-hydroxy-5-deazariboflavin <=> Dehydro coenzyme F420-0. Enolpyruvoyl-2-diphospho-5'-guanosine + 7,8-Didemethyl-8-hydroxy-5-deazariboflavin <=> GMP + Dehydro coenzyme F420-0 (R12648, EC 2.7.8.28). Catalysed by LPPG:FO 2-phospho-L-lactate transferase: FY030_04075.
- Pyruvate <=> Acetyl-CoA. Pyruvate + CoA + NAD+ <=> Acetyl-CoA + CO2 + NADH + H+ (R00209, EC 1.2.1.104). Catalysed by pyruvate dehydrogenase E1 component: aceE (FY030_09130); dihydrolipoyl dehydrogenase: lpdA (FY030_05385), lpdA (FY030_13690); pyruvate dehydrogenase E2 component (dihydrolipoyllysine-residue acetyltransferase): sucB (FY030_05380).
- (S)-3-Hydroxybutanoyl-CoA <=> Acetoacetyl-CoA. (S)-3-Hydroxybutanoyl-CoA + NADP+ <=> Acetoacetyl-CoA + NADPH + H+ (R01976, EC 1.1.1.157). Catalysed by 3-hydroxybutyryl-CoA dehydrogenase: FY030_01005, FY030_03080.
- Oxaloacetate <=> Phosphoenolpyruvate. GTP + Oxaloacetate <=> GDP + Phosphoenolpyruvate + CO2 (R00431, EC 4.1.1.32). Catalysed by phosphoenolpyruvate carboxykinase (GTP): FY030_13900.
- Oxaloacetate <=> Phosphoenolpyruvate. ITP + Oxaloacetate <=> IDP + Phosphoenolpyruvate + CO2 (R00726, EC 4.1.1.32). Catalysed by phosphoenolpyruvate carboxykinase (GTP): FY030_13900.
- L-Glutamate <=> L-Glutamine. 2 L-Glutamate + NADP+ <=> L-Glutamine + 2-Oxoglutarate + NADPH + H+ (R00114, EC 1.4.1.13). Catalysed by glutamate synthase (NADPH) large chain: gltB; glutamate synthase (NADPH) small chain: FY030_08525.
- L-Glutamate <=> 2-Oxoglutarate. L-Glutamate + NAD+ + H2O <=> 2-Oxoglutarate + Ammonia + NADH + H+ (R00243, EC 1.4.1.2). Catalysed by glutamate dehydrogenase: FY030_04220.
- 2-Oxoglutarate <=> Succinyl-CoA. 2-Oxoglutarate + CoA + NAD+ <=> Succinyl-CoA + CO2 + NADH + H+ (R08549, EC 1.2.1.105). Catalysed by dihydrolipoyl dehydrogenase: lpdA.
- L-Glutamate <=> L-Glutamyl-tRNA(Glu). tRNA(Glu) + L-Glutamate + ATP <=> L-Glutamyl-tRNA(Glu) + Diphosphate + AMP (R05578, EC 6.1.1.17). Catalysed by glutamyl-tRNA synthetase: FY030_10070.
- L-Glutamyl-tRNA(Glu) <=> (S)-4-Amino-5-oxopentanoate. L-Glutamyl-tRNA(Glu) + NADPH + H+ <=> (S)-4-Amino-5-oxopentanoate + tRNA(Glu) + NADP+ (R04109, EC 1.2.1.70). Catalysed by glutamyl-tRNA reductase: FY030_01920.
- (S)-4-Amino-5-oxopentanoate <=> 5-Aminolevulinate. 5-Aminolevulinate <=> (S)-4-Amino-5-oxopentanoate (R02272, EC 5.4.3.8). Catalysed by glutamate-1-semialdehyde 2,1-aminomutase: hemL (FY030_01945).
- 5-Aminolevulinate <=> Porphobilinogen. 2 5-Aminolevulinate <=> Porphobilinogen + 2 H2O (R00036, EC 4.2.1.24). Catalysed by porphobilinogen synthase: hemB (FY030_01935).
- Porphobilinogen <=> Hydroxymethylbilane. 4 Porphobilinogen + H2O <=> Hydroxymethylbilane + 4 Ammonia (R00084, EC 2.5.1.61). Catalysed by hydroxymethylbilane synthase: hemC (FY030_01925).
- Hydroxymethylbilane <=> Uroporphyrinogen III. Hydroxymethylbilane <=> Uroporphyrinogen III + H2O (R03165, EC 4.2.1.75). Catalysed by uroporphyrinogen III methyltransferase / synthase: FY030_01930.
- Uroporphyrinogen III <=> Precorrin 2. 2 S-Adenosyl-L-methionine + Uroporphyrinogen III <=> 2 S-Adenosyl-L-homocysteine + Precorrin 2 (R03194, EC 2.1.1.107). Catalysed by uroporphyrin-III C-methyltransferase: cobA (FY030_12860); uroporphyrinogen III methyltransferase / synthase: FY030_01930.
- Isocitrate <=> Glyoxylate. Isocitrate <=> Succinate + Glyoxylate (R00479, EC 4.1.3.1). Catalysed by isocitrate/methylisocitrate lyase: aceA (FY030_09885).
- 3-Phospho-D-glycerate <=> 3-Phosphonooxypyruvate. 3-Phospho-D-glycerate + NAD+ <=> 3-Phosphonooxypyruvate + NADH + H+ (R01513, EC 1.1.1.95). Catalysed by D-3-phosphoglycerate dehydrogenase / 2-oxoglutarate reductase: FY030_09575, FY030_14490.
- D-Fructose 6-phosphate <=> D-Fructose 1,6-bisphosphate. Diphosphate + D-Fructose 6-phosphate <=> Orthophosphate + D-Fructose 1,6-bisphosphate (R00764, EC 2.7.1.90). Catalysed by ATP-dependent phosphofructokinase / diphosphate-dependent phosphofructokinase: FY030_15075, FY030_15835.
- D-Ribose 5-phosphate <=> 5-Phospho-alpha-D-ribose 1-diphosphate. ATP + D-Ribose 5-phosphate <=> AMP + 5-Phospho-alpha-D-ribose 1-diphosphate (R01049, EC 2.7.6.1). Catalysed by ribose-phosphate pyrophosphokinase: FY030_02460.
- L-Serine <=> O-Acetyl-L-serine. L-Serine + Acetyl-CoA <=> O-Acetyl-L-serine + CoA (R00586, EC 2.3.1.30). Catalysed by serine O-acetyltransferase: cysE (FY030_13940).
- Hydrogen sulfide + O-Acetyl-L-serine <=> Acetate + L-Cysteine. O-Acetyl-L-serine + Hydrogen sulfide <=> L-Cysteine + Acetate (R00897, EC 2.5.1.47). Catalysed by cysteine synthase: cysK (FY030_13945).
- L-Serine <=> 5,10-Methylenetetrahydromethanopterin. L-Serine + 5,6,7,8-Tetrahydromethanopterin <=> 5,10-Methylenetetrahydromethanopterin + Glycine + H2O (R09099, EC 2.1.2.1). Catalysed by glycine hydroxymethyltransferase: FY030_02990.
- 2-Phospho-D-glycerate <=> 3-Phospho-D-glycerate (R01518, EC 5.4.2.11). Catalysed by 2,3-bisphosphoglycerate-dependent phosphoglycerate mutase: FY030_13250.
- alpha-D-Glucose 6-phosphate <=> beta-D-Fructose 6-phosphate (R02740, EC 5.3.1.9). Catalysed by glucose-6-phosphate isomerase: FY030_08450; glucose-6-phosphate isomerase, archaeal: FY030_14500; glucose/mannose-6-phosphate isomerase: FY030_04115.
- Homogentisate <=> 4-Maleylacetoacetate. Homogentisate + Oxygen <=> 4-Maleylacetoacetate (R02519, EC 1.13.11.5). Catalysed by homogentisate 1,2-dioxygenase: FY030_10115.
- Maleylpyruvate <=> 3-Fumarylpyruvate (R03868, EC 5.2.1.4). Catalysed by maleylpyruvate isomerase: FY030_07165.
- Formate <=> CO2. Formate + NAD+ <=> H+ + CO2 + NADH (R00519, EC 1.17.1.9). Catalysed by formate dehydrogenase major subunit: FY030_15255; formate dehydrogenase iron-sulfur subunit: FY030_15250.
- 2,3-Dihydroxytoluene <=> 2-Hydroxy-6-keto-2,4-heptadienoate. 2,3-Dihydroxytoluene + Oxygen <=> 2-Hydroxy-6-keto-2,4-heptadienoate (R04089, EC 1.13.11.2). Catalysed by catechol 2,3-dioxygenase: FY030_06060.
- D-Gluconic acid <=> 6-Phospho-D-gluconate. ATP + D-Gluconic acid <=> ADP + 6-Phospho-D-gluconate (R01737, EC 2.7.1.12). Catalysed by gluconokinase: FY030_14910; gluconokinase: FY030_12495.
- L-Aspartate 4-semialdehyde <=> (2S,4S)-4-Hydroxy-2,3,4,5-tetrahydrodipicolinate. L-Aspartate 4-semialdehyde + Pyruvate <=> (2S,4S)-4-Hydroxy-2,3,4,5-tetrahydrodipicolinate + H2O (R10147, EC 4.3.3.7). Catalysed by 4-hydroxy-tetrahydrodipicolinate synthase: dapA (FY030_14750).
- Ammonia <=> L-Glutamine. ATP + L-Glutamate + Ammonia <=> ADP + Orthophosphate + L-Glutamine (R00253, EC 6.3.1.2). Catalysed by glutamine synthetase: glnA (FY030_05320), FY030_09035.
- Acrylic acid <=> Acrylamide. Acrylic acid + Ammonia <=> Acrylamide + H2O (R05551, EC 3.5.1.4). Catalysed by amidase: FY030_02805, FY030_12980.
- O-Succinyl-L-homoserine + Hydrogen sulfide <=> L-Homocysteine + Succinate (R01288, EC 2.5.1.48). Catalysed by cystathionine gamma-synthase: FY030_15005.
- Hydrogen sulfide <=> Polysulfide. n Hydrogen sulfide + n Quinone <=> Polysulfide + n Hydroquinone (R10152, EC 1.8.5.4). Catalysed by sulfide:quinone oxidoreductase: FY030_11275.
- Anthraniloyl-CoA <=> 2-Amino-5-oxocyclohex-1-enecarbonyl-CoA. Anthraniloyl-CoA + Oxygen + 2 NADH + 2 H+ <=> 2-Amino-5-oxocyclohex-1-enecarbonyl-CoA + H2O + 2 NAD+ (R03998, EC 1.14.13.40). Catalysed by anthraniloyl-CoA monooxygenase: FY030_15410.
- Anthraniloyl-CoA <=> 2-Amino-5-oxocyclohex-1-enecarbonyl-CoA. Anthraniloyl-CoA + Oxygen + 2 NADPH + 2 H+ <=> 2-Amino-5-oxocyclohex-1-enecarbonyl-CoA + H2O + 2 NADP+ (R03999, EC 1.14.13.40). Catalysed by anthraniloyl-CoA monooxygenase: FY030_15410.
- Thiosulfate <=> Sulfite. Thiosulfate + Cyanide ion <=> Sulfite + Thiocyanate (R01931, EC 2.8.1.1). Catalysed by thiosulfate/3-mercaptopyruvate sulfurtransferase: FY030_07525, FY030_09280.
- Carbamoyl phosphate <=> Ammonia + CO2. ATP + Ammonia + HCO3- <=> ADP + Carbamoyl phosphate + H2O (R00150, EC 2.7.2.2). Catalysed by carbamate kinase: FY030_02730.
- D-Glucose 1-phosphate <=> UDP-glucose. UTP + D-Glucose 1-phosphate <=> Diphosphate + UDP-glucose (R00289, EC 2.7.7.9). Catalysed by UTP--glucose-1-phosphate uridylyltransferase: FY030_05665.
- UDP-glucose <=> UDP-glucuronate. UDP-glucose + H2O + 2 NAD+ <=> UDP-glucuronate + 2 NADH + 2 H+ (R00286, EC 1.1.1.22). Catalysed by UDPglucose 6-dehydrogenase: FY030_16030.
- O-Phospho-L-serine <=> L-Serine. O-Phospho-L-serine + H2O <=> L-Serine + Orthophosphate (R00582, EC 3.1.3.3). Catalysed by phosphoserine phosphatase: serB (FY030_09855).
- Ethanol <=> Acetaldehyde. Ethanol + NAD+ <=> Acetaldehyde + NADH + H+ (R00754, EC 1.1.1.1). Catalysed by alcohol dehydrogenase, propanol-preferring: FY030_04600.
- D-Fructose 1-phosphate <=> Glycerone phosphate. D-Fructose 1-phosphate <=> Glycerone phosphate + D-Glyceraldehyde (R02568, EC 4.1.2.13). Catalysed by fructose-bisphosphate aldolase, class II: fbaA.
- beta-D-Glucose <=> beta-D-Glucose 6-phosphate. ATP + beta-D-Glucose <=> ADP + beta-D-Glucose 6-phosphate (R01600, EC 2.7.1.2). Catalysed by glucokinase: FY030_05515, FY030_05520.
- beta-D-Glucose <=> beta-D-Glucose 6-phosphate. Polyphosphate + beta-D-Glucose <=> Polyphosphate + beta-D-Glucose 6-phosphate (R02187, EC 2.7.1.63). Catalysed by polyphosphate glucokinase: FY030_09060.
- alpha-D-Glucose <=> alpha-D-Glucose 6-phosphate. ATP + alpha-D-Glucose <=> ADP + alpha-D-Glucose 6-phosphate (R01786, EC 2.7.1.2). Catalysed by glucokinase: FY030_05515, FY030_05520.
- alpha-D-Glucose <=> alpha-D-Glucose 6-phosphate. Polyphosphate + alpha-D-Glucose <=> Polyphosphate + alpha-D-Glucose 6-phosphate (R02189, EC 2.7.1.63). Catalysed by polyphosphate glucokinase: FY030_09060.
- Benzoyl phosphate <=> Benzoate. Benzoyl phosphate + H2O <=> Benzoate + Orthophosphate (R01421, EC 3.6.1.7). Catalysed by acylphosphatase: FY030_09950.
- Pyridoxamine <=> Pyridoxal. Pyridoxamine + H2O + Oxygen <=> Pyridoxal + Ammonia + Hydrogen peroxide (R01710, EC 1.4.3.5). Catalysed by pyridoxamine 5'-phosphate oxidase: pdxH (FY030_02065).
- Pyridoxine <=> Pyridoxal. Pyridoxine + Oxygen <=> Pyridoxal + Hydrogen peroxide (R01711, EC 1.4.3.5). Catalysed by pyridoxamine 5'-phosphate oxidase: pdxH.
- L-Homoserine <=> O-Phospho-L-homoserine. ATP + L-Homoserine <=> ADP + O-Phospho-L-homoserine (R01771, EC 2.7.1.39). Catalysed by homoserine kinase: FY030_03355.
- L-Threonine <=> Glycine. L-Threonine <=> Glycine + Acetaldehyde (R00751, EC 4.1.2.48). Catalysed by threonine aldolase: FY030_05545.
- L-Homoserine <=> L-Aspartate 4-semialdehyde. L-Homoserine + NAD+ <=> L-Aspartate 4-semialdehyde + NADH + H+ (R01773, EC 1.1.1.3). Catalysed by homoserine dehydrogenase: FY030_02955.
- L-Homoserine <=> L-Aspartate 4-semialdehyde. L-Homoserine + NADP+ <=> L-Aspartate 4-semialdehyde + NADPH + H+ (R01775, EC 1.1.1.3). Catalysed by homoserine dehydrogenase: FY030_02955.
- L-Homoserine <=> O-Succinyl-L-homoserine. Succinyl-CoA + L-Homoserine <=> CoA + O-Succinyl-L-homoserine (R01777, EC 2.3.1.46). Catalysed by homoserine O-acetyltransferase/O-succinyltransferase: FY030_11280, FY030_13725.
- (S)-Lactate <=> Pyruvate. (S)-Lactate + NAD+ <=> Pyruvate + NADH + H+ (R00703, EC 1.1.1.27). Catalysed by L-lactate dehydrogenase: FY030_05240.
- meso-2,6-Diaminoheptanedioate <=> L-Lysine. meso-2,6-Diaminoheptanedioate <=> L-Lysine + CO2 (R00451, EC 4.1.1.20). Catalysed by diaminopimelate decarboxylase: FY030_14765.
- D-Allose 6-phosphate <=> D-Allulose 6-phosphate (R09030, EC 5.3.1.6). Catalysed by ribose 5-phosphate isomerase B: FY030_03695.
- 3-Hydroxy-3-(4-methylpent-3-en-1-yl)glutaryl-CoA <=> 7-Methyl-3-oxo-6-octenoyl-CoA. 3-Hydroxy-3-(4-methylpent-3-en-1-yl)glutaryl-CoA <=> 7-Methyl-3-oxo-6-octenoyl-CoA + Acetate (R08090, EC 4.1.3.4). Catalysed by hydroxymethylglutaryl-CoA lyase: FY030_05790, FY030_12535.
- (2E)-5-Methylhexa-2,4-dienoyl-CoA <=> 3-Hydroxy-5-methylhex-4-enoyl-CoA. (2E)-5-Methylhexa-2,4-dienoyl-CoA + H2O <=> 3-Hydroxy-5-methylhex-4-enoyl-CoA (R08093, EC 4.2.1.17). Catalysed by enoyl-CoA hydratase: FY030_03155.
- O-Phospho-L-serine <=> 3-Phosphonooxypyruvate. O-Phospho-L-serine + 2-Oxoglutarate <=> 3-Phosphonooxypyruvate + L-Glutamate (R04173, EC 2.6.1.52). Catalysed by phosphoserine aminotransferase: serC (FY030_09570).
- 2,3,4,5-Tetrahydrodipicolinate <=> (2S,4S)-4-Hydroxy-2,3,4,5-tetrahydrodipicolinate. 2,3,4,5-Tetrahydrodipicolinate + NAD+ + H2O <=> (2S,4S)-4-Hydroxy-2,3,4,5-tetrahydrodipicolinate + NADH + H+ (R04198, EC 1.17.1.8). Catalysed by 4-hydroxy-tetrahydrodipicolinate reductase: FY030_14745.
- 2,3,4,5-Tetrahydrodipicolinate <=> (2S,4S)-4-Hydroxy-2,3,4,5-tetrahydrodipicolinate. 2,3,4,5-Tetrahydrodipicolinate + NADP+ + H2O <=> (2S,4S)-4-Hydroxy-2,3,4,5-tetrahydrodipicolinate + NADPH + H+ (R04199, EC 1.17.1.8). Catalysed by 4-hydroxy-tetrahydrodipicolinate reductase: FY030_14745.
- 2,3,4,5-Tetrahydrodipicolinate <=> N-Succinyl-2-L-amino-6-oxoheptanedioate. Succinyl-CoA + 2,3,4,5-Tetrahydrodipicolinate + H2O <=> CoA + N-Succinyl-2-L-amino-6-oxoheptanedioate (R04365, EC 2.3.1.117). Catalysed by 2,3,4,5-tetrahydropyridine-2,6-dicarboxylate N-succinyltransferase: FY030_14755.
- N-Succinyl-LL-2,6-diaminoheptanedioate <=> N-Succinyl-2-L-amino-6-oxoheptanedioate. N-Succinyl-LL-2,6-diaminoheptanedioate + 2-Oxoglutarate <=> N-Succinyl-2-L-amino-6-oxoheptanedioate + L-Glutamate (R04475, EC 2.6.1.17). Catalysed by N-succinyldiaminopimelate aminotransferase: FY030_09800.
- 3-Sulfocatechol <=> 2-Hydroxymuconate. 3-Sulfocatechol + Oxygen + H2O <=> 2-Hydroxymuconate + Sulfite (R07795, EC 1.13.11.2). Catalysed by catechol 2,3-dioxygenase: FY030_06060.
- Chloroacetaldehyde <=> Chloroacetic acid. Chloroacetaldehyde + NAD+ + H2O <=> Chloroacetic acid + NADH + H+ (R05286, EC 1.2.1.3). Catalysed by aldehyde dehydrogenase (NAD+): FY030_06990.
- Chloroacetic acid <=> Glycolate. Chloroacetic acid + H2O <=> Glycolate + Hydrochloric acid (R05287, EC 3.8.1.3). Catalysed by haloacetate dehalogenase: FY030_10265.
- trans-3-Chloro-2-propene-1-ol <=> trans-3-Chloroallyl aldehyde. trans-3-Chloro-2-propene-1-ol + NAD+ <=> trans-3-Chloroallyl aldehyde + NADH + H+ (R05233, EC 1.1.1.1). Catalysed by alcohol dehydrogenase, propanol-preferring: FY030_04600.
- trans-3-Chloroallyl aldehyde <=> trans-3-Chloroacrylic acid. trans-3-Chloroallyl aldehyde + H2O <=> trans-3-Chloroacrylic acid + 2 H+ (R05237, EC 1.2.1.3). Catalysed by aldehyde dehydrogenase (NAD+): FY030_06990.
- cis-3-Chloro-2-propene-1-ol <=> cis-3-Chloroallyl aldehyde. cis-3-Chloro-2-propene-1-ol + NAD+ <=> cis-3-Chloroallyl aldehyde + NADH + H+ (R05234, EC 1.1.1.1). Catalysed by alcohol dehydrogenase, propanol-preferring: FY030_04600.
- cis-3-Chloroallyl aldehyde <=> cis-3-Chloroacrylic acid. cis-3-Chloroallyl aldehyde + H2O <=> cis-3-Chloroacrylic acid + 2 H+ (R05238, EC 1.2.1.3). Catalysed by aldehyde dehydrogenase (NAD+): FY030_06990.
- 3-Vinylcatechol <=> 2-Hydroxy-6-oxoocta-2,4,7-trienoate. 3-Vinylcatechol + Oxygen <=> 2-Hydroxy-6-oxoocta-2,4,7-trienoate (R05404, EC 1.13.11.2). Catalysed by catechol 2,3-dioxygenase: FY030_06060.
- Phenylpropanoate <=> cis-3-(Carboxy-ethyl)-3,5-cyclo-hexadiene-1,2-diol. Phenylpropanoate + Oxygen + NADH + H+ <=> cis-3-(Carboxy-ethyl)-3,5-cyclo-hexadiene-1,2-diol + NAD+ (R06782, EC 1.14.12.19). Catalysed by 3-phenylpropionate/trans-cinnamate dioxygenase ferredoxin component: FY030_08395.
- 4-Chlorocatechol <=> 5-Chloro-2-hydroxymuconic semialdehyde. 4-Chlorocatechol + Oxygen <=> 5-Chloro-2-hydroxymuconic semialdehyde (R05406, EC 1.13.11.2). Catalysed by catechol 2,3-dioxygenase: FY030_06060.
- 1-Hydroxymethylnaphthalene <=> 1-Naphthaldehyde. 1-Hydroxymethylnaphthalene + NAD+ <=> 1-Naphthaldehyde + NADH + H+ (R06917, EC 1.1.1.1). Catalysed by alcohol dehydrogenase, propanol-preferring: FY030_04600.
- (2-Naphthyl)methanol <=> 2-Naphthaldehyde. (2-Naphthyl)methanol + NAD+ <=> 2-Naphthaldehyde + NADH + H+ (R06927, EC 1.1.1.1). Catalysed by alcohol dehydrogenase, propanol-preferring: FY030_04600.
- 2-Phenylacetamide <=> Phenylacetic acid. 2-Phenylacetamide + H2O <=> Phenylacetic acid + Ammonia (R02540, EC 3.5.1.4). Catalysed by amidase: FY030_02805, FY030_12980.
- Thiobenzamide <=> Thiobenzamide S-oxide. Thiobenzamide + Oxygen + NADPH + H+ <=> Thiobenzamide S-oxide + NADP+ + H2O (R07836, EC 1.14.13.-). Catalysed by monooxygenase: FY030_15630.
- Thiobenzamide S-oxide <=> Thiobenzamide S,S-dioxide. Thiobenzamide S-oxide + NADPH + H+ + Oxygen <=> Thiobenzamide S,S-dioxide + NADP+ + H2O (R07837, EC 1.14.13.-). Catalysed by monooxygenase: FY030_15630.
- Benzamide <=> Benzoate. Benzamide + H2O <=> Benzoate + Ammonia (R05590, EC 3.5.1.4). Catalysed by amidase: FY030_02805, FY030_12980.
- L-Fucose <=> L-Fucono-1,5-lactone. L-Fucose + NAD+ <=> L-Fucono-1,5-lactone + NADH + H+ (R08926, EC 1.1.1.122). Catalysed by D-threo-aldose 1-dehydrogenase: FY030_12930.
- L-Fuconate <=> 2-Dehydro-3-deoxy-L-fuconate. L-Fuconate <=> 2-Dehydro-3-deoxy-L-fuconate + H2O (R03688, EC 4.2.1.68). Catalysed by L-fuconate dehydratase: FY030_12925.
- Methanesulfonic acid <=> Sulfite. Methanesulfonic acid + Reduced FMN + Oxygen <=> FMN + Sulfite + H2O + Formaldehyde (R10206, EC 1.14.14.34, 1.14.14.5). Catalysed by FMN reductase: FY030_15500.

[Modules complete in this genome]
- Pentose phosphate pathway (Pentose phosphate cycle) (M00004)
- Pentose phosphate pathway, oxidative phase, glucose-6P => ribulose-5P (M00006)
- Pentose phosphate pathway, non-oxidative phase, fructose-6P => ribose-5P (M00007)
- Phosphate acetyltransferase-acetate kinase pathway, acetyl-CoA => acetate (M00579)
- CAM (Crassulacean acid metabolism), dark (M00168)
